A KEGG organism pathway
Organism: Thermodesulfobium narugense (Prokaryotes > Bacteria > Thermodesulfobiota > Thermodesulfobium)
Projected from a reference pathway through KEGG orthologs, so not all of it need apply to this organism.
Only part of this genome's gene assignments is listed here.

[Reaction sequence 1]
(1) D-Fructose 6-phosphate => D-Glucosamine 6-phosphate. L-Glutamine + D-Fructose 6-phosphate <=> L-Glutamate + D-Glucosamine 6-phosphate (R00768, EC 2.6.1.16). Catalysed by glutamine---fructose-6-phosphate transaminase (isomerizing): Thena_0791.
(2) D-Glucosamine 6-phosphate => alpha-D-Glucosamine 1-phosphate. alpha-D-Glucosamine 1-phosphate <=> D-Glucosamine 6-phosphate (R02060, EC 5.4.2.10). Catalysed by phosphoglucosamine mutase: Thena_0150.
(3) alpha-D-Glucosamine 1-phosphate => N-Acetyl-alpha-D-glucosamine 1-phosphate. Acetyl-CoA + alpha-D-Glucosamine 1-phosphate <=> CoA + N-Acetyl-alpha-D-glucosamine 1-phosphate (R05332, EC 2.3.1.157). Catalysed by bifunctional UDP-N-acetylglucosamine pyrophosphorylase / glucosamine-1-phosphate N-acetyltransferase: Thena_0243.
(4) N-Acetyl-alpha-D-glucosamine 1-phosphate => UDP-N-acetyl-alpha-D-glucosamine. UTP + N-Acetyl-alpha-D-glucosamine 1-phosphate <=> Diphosphate + UDP-N-acetyl-alpha-D-glucosamine (R00416, EC 2.7.7.23). Catalysed by bifunctional UDP-N-acetylglucosamine pyrophosphorylase / glucosamine-1-phosphate N-acetyltransferase: Thena_0243.
(5) UDP-N-acetyl-alpha-D-glucosamine => UDP-N-acetyl-3-(1-carboxyvinyl)-D-glucosamine. Phosphoenolpyruvate + UDP-N-acetyl-alpha-D-glucosamine <=> UDP-N-acetyl-3-(1-carboxyvinyl)-D-glucosamine + Orthophosphate (R00660, EC 2.5.1.7). Catalysed by UDP-N-acetylglucosamine 1-carboxyvinyltransferase: Thena_0600.
(6) UDP-N-acetyl-3-(1-carboxyvinyl)-D-glucosamine => UDP-N-acetylmuramate. UDP-N-acetylmuramate + NAD+ <=> UDP-N-acetyl-3-(1-carboxyvinyl)-D-glucosamine + NADH + H+ (R03191, EC 1.3.1.98). Catalysed by UDP-N-acetylmuramate dehydrogenase: Thena_0667. Alternatively: UDP-N-acetylmuramate + NADP+ <=> UDP-N-acetyl-3-(1-carboxyvinyl)-D-glucosamine + NADPH + H+ (R03192, EC 1.3.1.98). Catalysed by UDP-N-acetylmuramate dehydrogenase: Thena_0667.

[Reaction sequence 2]
(1) D-Ribulose 5-phosphate => D-Arabinose 5-phosphate. D-Arabinose 5-phosphate <=> D-Ribulose 5-phosphate (R01530, EC 5.3.1.13). Catalysed by arabinose-5-phosphate isomerase: Thena_0063.
(2) D-Arabinose 5-phosphate => 3-Deoxy-D-manno-octulosonate 8-phosphate. 3-Deoxy-D-manno-octulosonate 8-phosphate + Orthophosphate <=> Phosphoenolpyruvate + D-Arabinose 5-phosphate + H2O (R03254, EC 2.5.1.55). Catalysed by 2-dehydro-3-deoxyphosphooctonate aldolase (KDO 8-P synthase): Thena_0062.
(3) 3-Deoxy-D-manno-octulosonate 8-phosphate => 3-Deoxy-D-manno-octulosonate. 3-Deoxy-D-manno-octulosonate 8-phosphate + H2O <=> 3-Deoxy-D-manno-octulosonate + Orthophosphate (R03350, EC 3.1.3.45). Catalysed by 3-deoxy-D-manno-octulosonate 8-phosphate phosphatase (KDO 8-P phosphatase): Thena_0064.
(4) 3-Deoxy-D-manno-octulosonate => CMP-3-deoxy-D-manno-octulosonate. CTP + 3-Deoxy-D-manno-octulosonate <=> Diphosphate + CMP-3-deoxy-D-manno-octulosonate (R03351, EC 2.7.7.38). Catalysed by 3-deoxy-manno-octulosonate cytidylyltransferase (CMP-KDO synthetase): Thena_1396.

[Reaction sequence 3]
(1) D-Glucose 1-phosphate => dTDP-glucose. dTTP + D-Glucose 1-phosphate <=> Diphosphate + dTDP-glucose (R02328, EC 2.7.7.24). Catalysed by glucose-1-phosphate thymidylyltransferase: Thena_0053.
(2) dTDP-glucose => dTDP-4-oxo-6-deoxy-D-glucose. dTDP-glucose <=> dTDP-4-oxo-6-deoxy-D-glucose + H2O (R06513, EC 4.2.1.46). Catalysed by dTDP-glucose 4,6-dehydratase: Thena_0775.
(3) dTDP-4-oxo-6-deoxy-D-glucose <=> dTDP-4-dehydro-beta-L-rhamnose (R06514, EC 5.1.3.13). Catalysed by dTDP-4-dehydrorhamnose 3,5-epimerase: Thena_0395, Thena_1187.
(4) dTDP-4-dehydro-beta-L-rhamnose => dTDP-L-rhamnose. dTDP-L-rhamnose + NADP+ <=> dTDP-4-dehydro-beta-L-rhamnose + NADPH + H+ (R02777, EC 1.1.1.133). Catalysed by dTDP-4-dehydrorhamnose reductase: Thena_0054.

[Reaction sequence 4]
(1) UDP-N-acetyl-alpha-D-glucosamine <=> UDP-N-acetyl-D-mannosamine (R00420, EC 5.1.3.14). Catalysed by UDP-N-acetylglucosamine 2-epimerase (non-hydrolysing): Thena_0589.
(2) UDP-N-acetyl-D-mannosamine => UDP-N-acetyl-D-mannosaminouronate. UDP-N-acetyl-D-mannosamine + 2 NAD+ + H2O <=> UDP-N-acetyl-D-mannosaminouronate + 2 NADH + 2 H+ (R03317, EC 1.1.1.336). Catalysed by UDP-N-acetyl-D-mannosaminuronic acid dehydrogenase: Thena_0400, Thena_0841.

[Reaction sequence 5 (genes listed for only part of it)]
(1) Sedoheptulose 7-phosphate <=> D-glycero-beta-D-manno-Heptose 7-phosphate (R05645, EC 5.3.1.28). Catalysed by D-sedoheptulose 7-phosphate isomerase: Thena_1817.
(2) D-glycero-beta-D-manno-Heptose 7-phosphate => D-glycero-beta-D-manno-Heptose 1,7-bisphosphate. ATP + D-glycero-beta-D-manno-Heptose 7-phosphate <=> ADP + D-glycero-beta-D-manno-Heptose 1,7-bisphosphate (R05646, EC 2.7.1.167). Catalysed by D-glycero-beta-D-manno-heptose-7-phosphate kinase: Thena_1295.
(3) D-glycero-beta-D-manno-Heptose 1,7-bisphosphate => D-glycero-beta-D-manno-Heptose 1-phosphate. Reaction R05647.
(4) D-glycero-beta-D-manno-Heptose 1-phosphate => ADP-D-glycero-beta-D-manno-heptose. ATP + D-glycero-beta-D-manno-Heptose 1-phosphate <=> Diphosphate + ADP-D-glycero-beta-D-manno-heptose (R05644, EC 2.7.7.70). Catalysed by D-glycero-beta-D-manno-heptose 1-phosphate adenylyltransferase: Thena_1294.
(5) ADP-D-glycero-beta-D-manno-heptose <=> ADP-L-glycero-beta-D-manno-heptose (R05176, EC 5.1.3.20). Catalysed by ADP-L-glycero-D-manno-heptose 6-epimerase: Thena_0335.

[Reaction sequence 6 (genes listed for only part of it)]
(1) alpha-D-Glucose => alpha-D-Glucose 6-phosphate. ATP + alpha-D-Glucose <=> ADP + alpha-D-Glucose 6-phosphate (R01786, EC 2.7.1.2). Catalysed by glucokinase: Thena_1402.
(2) alpha-D-Glucose 6-phosphate => D-Glucose 1-phosphate. Reaction R00959.
(3) D-Glucose 1-phosphate => UDP-glucose. UTP + D-Glucose 1-phosphate <=> Diphosphate + UDP-glucose (R00289, EC 2.7.7.9). Catalysed by UTP--glucose-1-phosphate uridylyltransferase: Thena_1191.

[Reaction sequence 7 (genes listed for only part of it)]
(1) D-Fructose 6-phosphate <=> D-Mannose 6-phosphate. D-Mannose 6-phosphate <=> D-Fructose 6-phosphate (R00772, EC 5.3.1.8). Catalysed by glucose/mannose-6-phosphate isomerase: Thena_0759; mannose-1-phosphate guanylyltransferase / mannose-6-phosphate isomerase: Thena_0301.
(2) D-Mannose 6-phosphate => D-Mannose 1-phosphate. Reaction R01818.
(3) D-Mannose 1-phosphate => GDP-mannose. GTP + D-Mannose 1-phosphate <=> Diphosphate + GDP-mannose (R00885, EC 2.7.7.13). Catalysed by mannose-1-phosphate guanylyltransferase / mannose-6-phosphate isomerase: Thena_0301.

[Further reactions]
  Sedoheptulose 7-phosphate <=> D-glycero-alpha-D-manno-Heptose 7-phosphate (R09769, EC 5.3.1.28). Catalysed by D-sedoheptulose 7-phosphate isomerase: Thena_1817.
  UDP-glucose <=> UDP-alpha-D-galactose (R00291, EC 5.1.3.2). Catalysed by UDP-glucose 4-epimerase: Thena_0288, Thena_0401, Thena_0842.
  alpha-D-Glucose 6-phosphate <=> D-Fructose 6-phosphate (R13199, EC 5.3.1.9). Catalysed by glucose/mannose-6-phosphate isomerase: Thena_0759.

Name of this pathway: Biosynthesis of nucleotide sugars - Thermodesulfobium narugense
KEGG pathway tnr01250
Class: Pathway map

[Modules complete in this genome]
  CMP-KDO biosynthesis, ribulose-5P => CMP-KDO (M00063)
  dTDP-L-Rha biosynthesis, Glc-1P => dTDP-L-Rha (M00793)
  UDP-GlcNAc biosynthesis, prokaryotes, Fru-6P => UDP-GlcNAc (M00909)
  UDP-MurNAc biosynthesis, Fru-6P => UDP-MurNAc (M00995)
  UDP-ManNAcA biosynthesis, UDP-GlcNAc => UDP-ManNAcA (M01014)
